2-methylcitrate cycle II in an organism or community that the file does not name
Subsystem of C_beijerinckii_791 (DriesClose/Validation-PaRMMoSaHN), a genome-scale metabolic model of an organism or community that the file does not name. It holds 4 reactions and 1 gene.

1. Propanoate:CoA ligase (AMP-forming), EC 6.2.1.17
   ATP + CoA + Propionate => PPi + H+ + AMP + Propionyl-CoA  (cytosol)

2. ATP:propanoate adenylyltransferase, EC 6.2.1.17
   ATP + Propionate => PPi + Propionyladenylate  (cytosol)

3. Propionyladenylate:CoA propionyltransferase, EC 6.2.1.17
   CoA + Propionyladenylate => H+ + AMP + Propionyl-CoA  (cytosol)

4. (2S,3R)-3-Hydroxybutane-1,2,3-tricarboxylate hydro-lyase, EC 4.2.1.99
   Methylisocitrate <=> H2O + cis-2-Methylaconitate  (cytosol)
   Genes: HFBJIN_00395